KBase model GCF_000204255.1, a genome-scale metabolic model of Chlamydia psittaci 6BC: subsystems with one or two reactions
The model file names no subsystems; reactions are grouped by the subsystem or pathway that their identifiers have in BiGG, VMH, KEGG or MetaCyc, so a group may be only a fragment of its pathway.

- L-Lysine + H+ => CO2 + Cadaverine in the cytosol. L-lysine carboxy-lyase (cadaverine-forming) (EC 4.1.1.18), encoded by aaxB [G5O_RS08785].
- 2-Oxo-6-aminocaproate => H2O + H+ + delta1-Piperideine-2-carboxylate in the cytosol. 6-Amino-2-oxohexanoate cyclation, no gene assigned.
Subsystem: Lysine degradation

- D-Arabinose5-phosphate <=> D-Ribulose5-phosphate in the cytosol. D-arabinose-5-phosphate aldose-ketose-isomerase (EC 5.3.1.13), encoded by G5O_RS06285.
Subsystem: superpathway of (Kdo)2-lipid A biosynthesis

- H2O + PPi => 2 Phosphate + H+ in the cytosol. diphosphate phosphohydrolase (EC 3.6.1.1), encoded by G5O_RS09375.
Subsystem: (aminomethyl)phosphonate degradation

- H2O [cytosol] => H2O [extracellular space]. H2Ot5, no gene assigned.
- L-Glutamate [extracellular space] + H+ [extracellular space] <=> L-Glutamate [cytosol] + H+ [cytosol]. GLUt2, encoded by G5O_RS07625 and G5O_RS06275.
Subsystem: Transport, Vacuolar

- Glycerol-3-phosphate + strcoa => CoA + 1-octadecanoyl-sn-glycerol 3-phosphate in the cytosol. acyl-CoA:sn-glycerol-3-phosphate 1-O-acyltransferase (EC 2.3.1.15), encoded by G5O_RS09190 or plsX [G5O_RS09170].
Subsystem: superpathway of phospholipid biosynthesis I (bacteria)

- Sedoheptulose 1,7-bisphosphate <=> Glycerone-phosphate + D-Erythrose4-phosphate in the cytosol. Sedoheptulose 1,7-bisphosphate D-glyceraldehyde-3-phosphate-lyase (EC 4.1.2.-, 4.1.2.13), encoded by G5O_RS07655.
- D-fructose-6-phosphate + Glyceraldehyde3-phosphate <=> D-Xylulose5-phosphate + D-Erythrose4-phosphate in the cytosol. D-Fructose 6-phosphate:D-glyceraldehyde-3-phosphate glycolaldehyde transferase (EC 2.2.1.1), encoded by tkt [G5O_RS09500].
Subsystem: Carbon fixation in photosynthetic organisms

- O2 + L-Phenylalanine + Tetrahydrobiopterin => H2O + L-Tyrosine + Dihydrobiopterin in the cytosol. L-Phenylalanine,tetrahydrobiopterin:oxygen oxidoreductase (4-hydroxylating) (EC 1.14.16.1), encoded by G5O_RS08705.
Subsystem: Phenylalanine metabolism

- ATP + Lipoate <=> PPi + Lipoyl-AMP in the cytosol. ATP:lipoate adenylyltransferase (EC 2.7.7.63), encoded by G5O_RS06940.
Subsystem: Lipoic acid metabolism

- 2 H+ + 2 O2- => O2 + H2O2 in the cytosol. Superoxide:superoxide oxidoreductase (EC 1.15.1.1), encoded by G5O_RS06885.
Subsystem: superoxide radicals degradation

- D-fructose-1,6-bisphosphate <=> Glycerone-phosphate + Glyceraldehyde3-phosphate in the cytosol. D-fructose-1,6-bisphosphate D-glyceraldehyde-3-phosphate-lyase (glycerone-phosphate-forming) (EC 4.1.2.13), encoded by G5O_RS07655.
Subsystem: Methane metabolism

- Fumarate + Menaquinol 8 <=> Succinate + Menaquinone 8 in the cytosol. fumarate reductase (EC 1.3.99.1), encoded by sdhA [G5O_RS10000] or G5O_RS10005 or (sdhA [G5O_RS10000] and sdhB [G5O_RS09995]).
- Fumarate + 2-Demethylmenaquinol 8 <=> Succinate + 2-Demethylmenaquinone 8 in the cytosol. fumarate reductase (EC 1.3.99.1), encoded by sdhA [G5O_RS10000] or G5O_RS10005 or (sdhA [G5O_RS10000] and sdhB [G5O_RS09995]).
Subsystem: Citric Acid Cycle

- Isopentenyldiphosphate + Farnesyldiphosphate => PPi + H+ + trans,trans,cis-Geranylgeranyl diphosphate in the cytosol. Farnesyl diphosphate:Isopentenyl diphosphate farnesyl cistransferase (EC 2.5.1.-), encoded by G5O_RS06065.
Subsystem: rubber biosynthesis

- ATP + L-Alanine + UDP-MurNAc => ADP + Phosphate + H+ + UDP-N-acetylmuramoyl-L-alanine in the cytosol. UDP-N-acetylmuramate:L-alanine ligase (ADP-forming) (EC 6.3.2.8), encoded by G5O_RS09435.
- ATP + D-Glutamate + UDP-N-acetylmuramoyl-L-alanine => ADP + Phosphate + H+ + UDP-N-acetylmuramoyl-L-alanyl-D-glutamate in the cytosol. UDP-N-acetylmuramoyl-L-alanine:D-glutamate ligase(ADP-forming) (EC 6.3.2.9), encoded by murD [G5O_RS09455].
Subsystem: D-Glutamine and D-glutamate metabolism

- H2O + Cys-Gly <=> Glycine + L-Cysteine in the cytosol. L-cysteinylglycine dipeptidase (EC 3.4.11.1, 3.4.11.2, 3.4.11.23), encoded by G5O_RS08900 or G5O_RS07215.
- L-Glutamate + Cys-Gly => H2O + GSH in the cytosol. glutathione gamma-glutamylaminopeptidase (EC 2.3.2.2, 3.4.19.13), no gene assigned.
Subsystem: Glutathione metabolism

- NAD + 6-Phospho-D-gluconate <=> NADH + CO2 + D-Ribulose5-phosphate in the cytosol. rxn11040 (EC 1.1.1.343, 1.1.1.44), encoded by gnd [G5O_RS07325].
Subsystem: heterolactic fermentation

- ATP + CoA + Acetoacetate => PPi + AMP + H+ + Acetoacetyl-CoA in the cytosol. Acetoacetate:CoA ligase (AMP-forming) (EC 6.2.1.16), encoded by G5O_RS09355.
Subsystem: Butanoate metabolism

- Succinate + Ubiquinone-8 <=> Fumarate + Ubiquinol-8 in the cytosol. fumarate reductase complex (i.e. FRD, involved in anaerobic respiration, repressed in aerobic respiration) (EC 1.3.5.1, 1.3.99.1), encoded by sdhA [G5O_RS10000] or G5O_RS10005 or (sdhB [G5O_RS09995] and sdhA [G5O_RS10000]).
Subsystem: aerobic respiration I (cytochrome c)

- ATP + CoA + ocdca => PPi + AMP + H+ + strcoa in the cytosol. acyl-coenzyme A ligase (EC 6.2.1.3), encoded by G5O_RS09355.
- ATP + CoA + Myristic acid => PPi + AMP + H+ + Myristoyl-CoA in the cytosol. acyl-coenzyme A ligase (EC 6.2.1.3), encoded by G5O_RS09355.
Subsystem: long-chain fatty acid activation

- Fumarate + FADH2 => FAD + Succinate + H+ in the cytosol. Succinate:(acceptor) oxidoreductase (EC 1.3.99.1), encoded by G5O_RS10005 and sdhA [G5O_RS10000] and sdhB [G5O_RS09995].
Subsystem: Carbon fixation pathways in prokaryotes

- NAD + CoA + 2-Oxoglutarate <=> NADH + CO2 + Succinyl-CoA in the cytosol. 2-Oxoglutarate dehydrogenase complex (EC 1.2.1.M9, 1.2.4.2, 1.8.1.4), encoded by G5O_RS07260 or (sucB [G5O_RS07265] and G5O_RS06280).
Subsystem: superpathway of cytosolic glycolysis (plants), pyruvate dehydrogenase and TCA cycle

- AMP + Triphosphate <=> ADP + PPi in the cytosol. adenylate kinase (Inorganic triphosphate), encoded by G5O_RS07845.
Subsystem: Nucleotide Metabolism

- 3 H2O + 3 NADP + H2S <=> 3 NADPH + 3 H+ + Sulfite in the cytosol. hydrogen-sulfide:NADP+ oxidoreductase (EC 1.8.1.2, 1.8.2.2), encoded by G5O_RS06155.
- Sulfate + 3 H+ + 2 Cytochrome c2+ => H2O + Sulfite + 2 Cytochrome c3+ in the cytosol. Sulfite:ferricytochrome-c oxidoreductase (EC 1.8.2.1), no gene assigned.
Subsystem: Sulfur metabolism

- D-mannose-6-phosphate <=> D-Mannose1-phosphate in the cytosol. D-Mannose 6-phosphate 1,6-phosphomutase (EC 5.4.2.8), encoded by G5O_RS06880.
Subsystem: Fructose and mannose metabolism

- NADP + D-glucose-6-phosphate <=> NADPH + H+ + 6-phospho-D-glucono-1-5-lactone in the cytosol. D-glucose-6-phosphate:NADP+ 1-oxidoreductase (EC 1.1.1.363, 1.1.1.49), encoded by zwf [G5O_RS07870].
Subsystem: pentose phosphate pathway (oxidative branch) I

- ATP + CoA + octadecenoate => PPi + AMP + Octadecenoyl-CoA in the cytosol. fatty-acid--CoA ligase (octadecenoate), encoded by G5O_RS09355.
Subsystem: Fatty acid activation

- Maltose + Maltohexaose <=> D-Glucose + Maltoheptaose in the cytosol. Amylomaltase (maltohexaose) (EC 2.4.1.25), encoded by G5O_RS07440.
- CO2 + 2 NH3 + Ureidoglycolate => 2 H2O + 2 H+ + Allantoate in the cytosol. allantoate amidohydrolase (EC 3.5.3.9), no gene assigned.
Subsystem: Alternate Carbon Metabolism

- NADPH + CO2 + Acetyl-CoA => NADP + CoA + 3-Oxopropanoate in the cytosol. 3-Oxopropanoate:NADP+ oxidoreductase (decarboxylating, CoA-acetylating) (EC 1.2.1.18), no gene assigned.
- L-Alanine + 3-Oxopropanoate => Pyruvate + beta-Alanine in the cytosol. L-Alanine:3-oxopropanoate aminotransferase (EC 2.6.1.18), no gene assigned.
Subsystem: beta-Alanine metabolism

- Isopentenyldiphosphate + all-trans-Hexaprenyl diphosphate => PPi + H+ + all-trans-Heptaprenyl diphosphate in the cytosol. trans-hexaprenyltranstransferase (EC 2.5.1.-, 2.5.1.30), no gene assigned.
Subsystem: Teichoic acid biosynthesis

- NADH + H+ => NAD + H2 in the cytosol. Hydrogen:NAD+ oxidoreductase (EC 1.12.1.2, 1.12.1.5), no gene assigned.
Subsystem: hydrogen oxidation II (aerobic, NAD)

- NADPH + NH3 + 2 H+ + tetrahydrodipicolinate => NADP + meso-2,6-Diaminopimelate in the cytosol. diaminopimelate dehydrogenase, no gene assigned.
Subsystem: Threonine and Lysine Metabolism

- NADH + 2-Oxoglutarate + H+ => NAD + 2-Hydroxyglutarate in the cytosol. rxn11732 (EC 1.1.1.95), no gene assigned.
Subsystem: L-glutamate degradation V (via hydroxyglutarate)

- ADP + Acetylphosphate => ATP + Acetate in the cytosol. ATP:acetate phosphotransferase (EC 2.7.2.1, 2.7.2.15), no gene assigned.
Subsystem: Taurine and hypotaurine metabolism

- ATP + 2 D-Alanine => ADP + Phosphate + H+ + Ala-Ala in the cytosol. D-AlanineD-Alanine ligase (ADP-forming) (EC 6.3.2.4), no gene assigned.
Subsystem: D-Alanine metabolism

- Pyruvate + L-Aspartate4-semialdehyde => 2 H2O + H+ + Dihydrodipicolinate in the cytosol. L-Aspartate-4-semialdehyde hydro-lyase (adding pyruvate and cyclizing) (EC 4.2.1.52), no gene assigned.
Subsystem: L-lysine biosynthesis I

- H2O + Acetyl-CoA + Acetoacetyl-CoA => CoA + H+ + HMG-CoA in the cytosol. acetyl-CoA:acetoacetyl-CoA C-acetyltransferase (thioester-hydrolysing, carboxymethyl-forming) (EC 2.3.3.10, 4.1.3.5), no gene assigned.
Subsystem: Synthesis and degradation of ketone bodies

- H2O + 1.5 O2 + Phosphate + Pyruvate + H+ => CO2 + 2 H2O2 + Acetylphosphate in the cytosol. Pyruvate Oxidase (2), no gene assigned.
- CoA + Pyruvate => Acetyl-CoA + Formate in the cytosol. Acetyl-CoA:formate C-acetyltransferase (EC 2.3.1.54), no gene assigned.
Subsystem: Pyruvate metabolism

- 2 Phosphate + 3 H+ + UMP => 2 H2O + UTP in the cytosol. ATP diphosphohydrolase (phosphate-forming) (EC 3.6.1.5), no gene assigned.
Subsystem: UTP and CTP dephosphorylation II

- NH3 + Xanthosine => H2O + H+ + Guanosine in the cytosol. Guanosine aminohydrolase (EC 3.5.4.15), no gene assigned.
Subsystem: superpathway of purines degradation in plants

- H2O + GTP => Formate + H+ + 7,8-Dihydroneopterin 3'-triphosphate in the cytosol. GTP 7,8-8,9-dihydrolase (EC 3.5.4.16), no gene assigned.
- 1-4-Dihydroxy-2-naphthoate + Farnesylfarnesylgeraniol => CO2 + PPi + 2-Demethylmenaquinol 8 in the cytosol. 1,4-dihydroxy-2-naphthoate octaprenyltransferase (EC 2.5.1.74), no gene assigned.
Subsystem: superpathway of chorismate metabolism

- 3 H+ + kdo2-lipid a + ADP-L-glycero-D-manno-heptose => ADP + heptosyl-kdo2-lipidA in the cytosol. heptosyltransferase I (LPS core synthesis) (EC 2.4.-.-), no gene assigned.
- ADP-L-glycero-D-manno-heptose + heptosyl-kdo2-lipidA => ADP + heptosyl-heptosyl-kdo2-lipidA in the cytosol. heptosyltransferase II (LPS core synthesis) (EC 2.-.-.-), no gene assigned.
Subsystem: Lipid A-core biosynthesis (E. coli K-12)

- CO2 + NH3 + Ornithine => H2O + 2 H+ + Citrulline in the cytosol. L-Citrulline N5-carbamoyldihydrolase (EC 3.5.1.20), no gene assigned.
Subsystem: L-proline biosynthesis II (from arginine)

- NH3 + Pyruvate + FADH2 => H2O + FAD + H+ + D-Alanine in the cytosol. D-Amino acid dehydrogenase (EC 1.4.99.1), no gene assigned.
Subsystem: Alanine and Aspartate Metabolism

- NAD + 2-Isopropylmalate => NADH + CO2 + 4MOP in the cytosol. 3-isopropylmalate dehydrogenase, no gene assigned.
- NADH + H+ + Dimethylacryloyl-CoA => NAD + Isovaleryl-CoA in the cytosol. acyl-CoA dehydrogenase (isovaleryl-CoA) (EC 1.3.99.10), no gene assigned.
Subsystem: Valine, leucine, and isoleucine metabolism

- Ca2+ [extracellular space] + H+ [cytosol] => Ca2+ [cytosol] + H+ [extracellular space]. calcium transport in/out via proton antiporter (EC 2.A.19.-.-), no gene assigned.
Subsystem: Transport, extracellular

- 6 H2O + 13 NADP + 8 CoA + 7 CO2 + hexadecenoate => 13 NADPH + Acetyl-CoA + 19 H+ + 7 Malonyl-CoA in the cytosol. b-ketoacyl synthetase (n-C16:1), no gene assigned.
Subsystem: Fatty acid synthesis

- CoA + H+ + 2-Hydroxyglutarate => H2O + Glyoxalate + Propionyl-CoA in the cytosol. propanoyl-CoA:glyoxylate C-propanoyltransferase (thioester-hydrolysing, 2-carboxyethyl-forming) (EC 2.3.3.11), no gene assigned.
Subsystem: C5-Branched dibasic acid metabolism

- NADPH + L-Glutamate + 2 H+ => H2O + NADP + L-Glutamate5-semialdehyde in the cytosol. D1-pyrroline-5-carboxylate dehydrogenase, mitochondrial, no gene assigned.
Subsystem: Proline Metabolism

- NADPH + H+ + 2-Aceto-2-hydroxybutanoate => NADP + 2,3-Dihydroxy-3-methylvalerate in the cytosol. ketol-acid reductoisomerase (2-Acetolactate) (EC 1.1.1.86), no gene assigned.
Subsystem: superpathway of branched chain amino acid biosynthesis

- CO2 + H2O2 + H+ + Allantoin => 2 H2O + O2 + Urate in the cytosol. uricase (EC 1.7.3.3), no gene assigned.
Subsystem: Nucleotides and nucleic acids

- H+ [cytosol] + K+ [extracellular space] => H+ [extracellular space] + K+ [cytosol]. potassium transport out via proton antiport (EC 2.A.37.-.-), no gene assigned.
Subsystem: Channel-type facilitator

- ATP + Sedoheptulose7-phosphate => ADP + H+ + Sedoheptulose 1,7-bisphosphate in the cytosol. ATP:Sedoheptulose 7-phosphate 1-phosphotransferase (EC 2.7.1.11), no gene assigned.
Subsystem: sedoheptulose bisphosphate bypass

- H2O + NADP + p-Hydroxybenzaldehyde => NADPH + 2 H+ + 4-Hydroxybenzoate in the cytosol. 4-Hydroxybenzaldehyde:NADP+ oxidoreductase (EC 1.2.1.7), no gene assigned.
Subsystem: Toluene degradation

- 2 Acetyl-CoA => CoA + Acetoacetyl-CoA in the cytosol. Acetyl-CoA:acetyl-CoA C-acetyltransferase (EC 2.3.1.9), no gene assigned.
- 8 NADH + 9 Acetyl-CoA + 7 H2O2 + 9 H+ => 8 H2O + 8 NAD + 7 O2 + 8 CoA + Octadecenoyl-CoA in the cytosol. Fatty acid oxidation (double bond on odd num. carbon), peroxisomal, no gene assigned.
Subsystem: Fatty Acid Degradation

- 2 H2O + 0.5 O2 + NH3 + Pyridoxal => 2 H2O2 + PM in the cytosol. pyridoxal oxidase, no gene assigned.
Subsystem: Pyridoxine Metabolism

- H+ + Sulfite + H2S => H2S2O3 + H2 in the cytosol. thiosulfate reductase, no gene assigned.
Subsystem: Cysteine Metabolism

- UTP + Glucose-1-phosphate => PPi + UDP-glucose in the cytosol. UTP:alpha-D-glucose-1-phosphate uridylyltransferase (EC 2.7.7.9), no gene assigned.
Subsystem: Pentose and glucuronate interconversions